P_capillosus (behzadk/ParaGEM): Cysteine Metabolism
Organism: an organism or community that the file does not name
7 reactions and 7 genes.
The model file names no subsystems; reactions are grouped by the subsystem or pathway that their identifiers have in BiGG, VMH, KEGG or MetaCyc, so a group may be only a fragment of its pathway.

reaction | equation | compartment | EC | gene rule | PMID
Alanyl aminopeptidase (cys-gly) | Cys-Gly + H2O -> L-Cysteine + Glycine | cytosol | 3.4.13.18 | EDN01804_1 or EDN02075_1 | -
Cysteine desulfurase | L-Cysteine -> L-Alanine + Sulfur | cytosol | - | EDN02075_1 | -
3',5'-bisphosphate nucleotidase | H2O + Adenosine 3',5'-bisphosphate -> AMP + Phosphate | cytosol | 3.1.3.7 | - | -
Sulfate adenyltransferase | ATP + GTP + H2O + Sulfate -> Adenosine 5'-phosphosulfate + GDP + Phosphate + Diphosphate | cytosol | 2.7.7.4 | EDM98671_1 | -
Adenylyl-sulfate kinase | Adenosine 5'-phosphosulfate + ATP -> ADP + H+ + 3'-Phosphoadenylyl sulfate | cytosol | 2.7.1.25 | EDN01840_1 | -
Serine O-acetyltransferase | Acetyl-CoA + L-Serine <-> O-Acetyl-L-serine + CoA | cytosol | 2.3.1.30 | EDM99700_1 | -
Cysteine synthase | O-Acetyl-L-serine + Hydrogen sulfide -> Acetate + L-Cysteine + H+ | cytosol | 2.5.1.65 | EDM99380_1 or EDN01679_1 | -